Phosphatidylethanolamine Biosynthesis PE(22:5(4Z,7Z,10Z,13Z,19Z)-O(16,17)/14:0) (SMP0127580, PW129199)

Organism: Homo sapiens
Category: Metabolite Pathway / Metabolic

Reactions among these elements:
1. Ethanolamine + Adenosine triphosphate => O-Phosphoethanolamine + Adenosine diphosphate + Hydrogen Ion; catalysed by Choline/ethanolamine kinase (CHKA)
2. Cytidine triphosphate + O-Phosphoethanolamine => Pyrophosphate + CDP-ethanolamine; catalysed by Ethanolamine-phosphate cytidylyltransferase (PCYT2)

Proteins:
Choline/ethanolamine kinase (CHKB, Q9Y259); Ethanolamine-phosphate cytidylyltransferase (PCYT2, Q99447); PhosphatidylSerine SYnthase; Choline/EthanolaminePhosphoTransferase

Genes in the diagram:
CHKA, PTDSS1, PISD, CEPT1

Metabolites:
Adenosine diphosphate; Adenosine triphosphate; Carbon dioxide; CDP-ethanolamine; Choline; Cytidine monophosphate; Cytidine triphosphate; Ethanolamine; Hydrogen Ion; L-Serine; O-Phosphoethanolamine; Phosphatidylcholine; Pyrophosphate

Description:
Phosphatidylethanolamines (PE) are a class of phospholipids that incorporate a phosphoric acid headgroup into a diacylglycerol backbone. They are the second most abundant phospholipid in eukaryotic cell membranes, and contrary to phosphatidylcholine, it is concentrated with phosphatidylserine in the cell membrane's inner leaflet. In Homo sapiens, there exist two phosphatidylethanolamine biosynthesis pathways. In the visualization, all enzymes that are dark green in colour are membrane-localized. The first pathway synthesizes phosphatidylethanolamine from ethanolamine via the Kennedy pathway. First, the cytosol-localized enzyme choline/ethanolamine kinase catalyzes the conversion of choline into phosphocholine. Second, choline-phosphate cytidylyltransferase, localized to the endoplasmic reticulum membrane, catalyzes the conversion of phosphocholine to CDP-choline. Last, choline/ethanolaminephosphotransferase catalyzes phosphatidylcholine biosynthesis from CDP-choline. It requires either magnesium or manganese ions as cofactors. Phosphatidylethanolamine is also synthesized from phosphatidylserine at the mitochondrial inner membrane by phosphatidylserine decarboxylase. Phosphatidylserine, itself, is synthesized using a base-exchange reaction with phosphatidylcholine. This reaction is catalyzed by phosphatidylserine synthase which is located in the endoplasmic reticulum membrane.

References:
PMID 22791820, PMID 10893425, PMID 19915674, PMID 1618328, PMID 16554811, PMID 15489334, PMID 9083101, PMID 14702039